One subsystem of Path2Models BMID000000140428, a genome-scale metabolic model of Brucella melitensis biotype 1 (strain 16M / ATCC 23456 / NCTC 10094): 42 reactions and 70 genes.
The model assigns no subsystems; reactions are grouped by the KEGG pathway of their KEGG reaction, so a group may be only a fragment of its pathway. Arrows are two-way because the pipeline did not curate directions.

1. Acetyl-CoA:acetyl-CoA C-acetyltransferase, EC 2.3.1.16, 2.3.1.9
   CoA + acetoacetyl-CoA(4-) ⇌ 2 acetyl-CoA(4-)  (intracellular)
   Genes: BME_RS01335 or BME_RS12610 or BME_RS14195

2. acetyl-CoA:enzyme N6-(dihydrolipoyl)lysine S-acetyltransferase, EC 2.3.1.12
   dihydrolipoylprotein + acetyl-CoA(4-) ⇌ CoA + [Dihydrolipoyllysine-residue acetyltransferase] S-acetyldihydrolipoyllysine  (intracellular)
   Genes: BME_RS04275 or BME_RS10475 or BME_RS11260 or lpdA or pdhA or BME_RS04270 or lpdA or BMEII0744 or lpdA

3. R03270, EC 1.2.4.1
   H(+) + [Dihydrolipoyllysine-residue acetyltransferase] S-acetyldihydrolipoyllysine + Thiamine diphosphate ⇌ 2-Hydroxyethyl-ThPP + Enzyme N6-(lipoyl)lysine  (intracellular)
   Genes: pdhA or BME_RS04270 or lpdA or BME_RS04275 or lpdA or BME_RS10475 or BME_RS11260 or BMEII0744 or lpdA

4. pyruvate:thiamin diphosphate acetaldehydetransferase (decarboxylating), EC 1.2.4.1, 2.2.1.6, 4.1.1.1
   H(+) + H(+) + pyruvate + Thiamine diphosphate ⇌ CO(2) + 2-Hydroxyethyl-ThPP  (intracellular)
   Genes: pdhA or BME_RS04270 or BME_RS03075 or ilvN or BME_RS11905 or lpdA or BME_RS04275 or lpdA or BME_RS10475 or BME_RS11260 or BMEII0744 or lpdA

5. ATP:oxaloacetate carboxy-lyase (transphosphorylating;phosphoenolpyruvate-forming), EC 4.1.1.49
   CO(2) + ADP + phosphoenolpyruvate ⇌ ATP + oxaloacetate  (intracellular)
   Genes: BME_RS10080

6. (S)-malate:NAD+ oxidoreductase, EC 1.1.1.299, 1.1.1.37, 1.1.1.38
   H(+) + NADH(2-) + oxaloacetate ⇌ NAD(+) + (S)-malate  (intracellular)
   Genes: mdh

7. (S)-malate hydro-lyase (fumarate-forming), EC 4.2.1.2
   H2O + fumarate(2-) ⇌ (S)-malate  (intracellular)
   Genes: BME_RS05085 or fumC

8. (S)-Malate:NADP+ oxidoreductase(oxaloacetate-decarboxylating), EC 1.1.1.38, 1.1.1.39, 1.1.1.40, 4.1.1.3
   CO(2) + pyruvate + NADPH ⇌ NADP(+) + (S)-malate  (intracellular)
   Genes: BME_RS04815 or BME_RS16775 or BME_RS08935

9. acetyl-CoA:glyoxylate C-acetyltransferase (thioester-hydrolysing, carboxymethyl-forming), EC 2.3.3.9, 4.1.3.2
   H2O + acetyl-CoA(4-) + glyoxylate ⇌ H(+) + CoA + (S)-malate  (intracellular)
   Genes: BME_RS01870

10. (S)-malate:NAD+ oxidoreductase (decarboxylating), EC 1.1.1.38, 1.1.1.39, 1.1.1.40, 4.1.1.3
   NAD(+) + (S)-malate ⇌ NADH(2-) + CO(2) + pyruvate  (intracellular)
   Genes: BME_RS04815 or BME_RS16775 or BME_RS08935

11. pyruvate:ferredoxin 2-oxidoreductase (CoA-acetylating), EC 1.2.7.-, 1.2.7.1
   H(+) + CO(2) + reduced ferredoxin + acetyl-CoA(4-) ⇌ CoA + oxidized ferredoxin + pyruvate  (intracellular)
   Genes: lpdA or pdhA or BME_RS04270 or BME_RS04275 or lpdA or BME_RS10475 or BME_RS11260 or BMEII0744 or lpdA

12. ATP:pyruvate 2-O-phosphotransferase, EC 2.7.1.40
   pyruvate + ATP ⇌ H(+) + ADP + phosphoenolpyruvate  (intracellular)
   Genes: pyk or ndk

13. ATP:pyruvate,phosphate phosphotransferase, EC 2.7.9.1
   pyruvate + ATP + phosphate ⇌ H(+) + diphosphate(3-) + AMP + phosphoenolpyruvate  (intracellular)
   Genes: ppdK

14. NTP:pyruvate O2-phosphotransferase, EC 2.7.1.40
   pyruvate + ribonucleoside triphosphate ⇌ ribonucleoside diphosphate + phosphoenolpyruvate  (intracellular)
   Genes: pyk

15. phosphate:oxaloacetate carboxy-lyase (adding phosphate;phosphoenolpyruvate-forming), EC 4.1.1.31
   H(+) + oxaloacetate + phosphate ⇌ CO(2) + H2O + phosphoenolpyruvate  (intracellular)
   Genes: BME_RS10080

16. GTP:oxaloacetate carboxy-lyase (adding GTP;phosphoenolpyruvate-forming), EC 4.1.1.32
   H(+) + oxaloacetate + GTP ⇌ CO(2) + GDP(2-) + phosphoenolpyruvate  (intracellular)
   Genes: BME_RS10080

17. ITP:oxaloacetate carboxy-lyase (adding ITP; phosphoenolpyruvate-forming), EC 4.1.1.32, 4.1.1.49
   H(+) + CO(2) + phosphoenolpyruvate + IDP ⇌ ITP(3-) + oxaloacetate  (intracellular)
   Genes: BME_RS10080

18. Pyruvate:carbon-dioxide ligase (ADP-forming), EC 6.4.1.1
   pyruvate + ATP + bicarbonate ⇌ H(+) + oxaloacetate + ADP + phosphate  (intracellular)
   Genes: pyc

19. (S)-Lactate:oxaloacetate oxidoreductase, EC 1.1.99.7
   pyruvate + (S)-malate ⇌ (S)-lactate + oxaloacetate  (intracellular)
   Genes: BME_RS12035

20. (S)-Lactate:ferricytochrome-c 2-oxidoreductase, EC 1.1.2.3
   2 H(+) + pyruvate + 2 ferrocytochrome c ⇌ (S)-lactate + 2 ferricytochrome c  (intracellular)
   Genes: BME_RS12035

21. (R)-Lactate:ferricytochrome-c 2-oxidoreductase, EC 1.1.2.4
   2 H(+) + pyruvate + 2 ferrocytochrome c ⇌ 2 ferricytochrome c + (R)-lactate  (intracellular)
   Genes: BME_RS02980

22. (R)-Lactate:NAD+ oxidoreductase, EC 1.1.1.28
   H(+) + NADH(2-) + pyruvate ⇌ (R)-lactate + NAD(+)  (intracellular)
   Genes: BMEII0185

23. (R)-S-Lactoylglutathione hydrolase, EC 3.1.2.6
   H(+) + (R)-lactate + glutathione ⇌ (R)-S-lactoylglutathionate(1-) + H2O  (intracellular)
   Genes: gloB or BME_RS02495 or BME_RS07165 or BME_RS13960

24. (R)-S-Lactoylglutathione methylglyoxal-lyase (isomerizing), EC 4.4.1.5
   methylglyoxal + glutathione ⇌ (R)-S-lactoylglutathionate(1-)  (intracellular)
   Genes: BME_RS00775 or gloA or BME_RS09360 or BME_RS10495 or BME_RS12225

25. Acetaldehyde:NAD+ oxidoreductase, EC 1.17.1.4, 1.2.1.18, 1.2.1.19, 1.2.1.21, 1.2.1.22, 1.2.1.24, 1.2.1.28, 1.2.1.3, 1.2.1.31, 1.2.1.32, 1.2.1.36, 1.2.1.39, 1.2.1.41, 1.2.1.46, 1.2.1.47, 1.2.1.48, 1.2.1.5, 1.2.1.69, 1.2.1.8, 1.5.1.12
   H2O + acetaldehyde + NAD(+) ⇌ 2 H(+) + NADH(2-) + acetate  (intracellular)
   Genes: BME_RS08645 or adh or BMEII0124 or BME_RS10790 or BMEII0141 or BMEII0142 or BMEII0242 or BME_RS11575 or amaB or BME_RS13170

26. ATP:acetate phosphotransferase, EC 2.7.2.1, 2.7.2.15
   acetyl phosphate(2-) + ADP ⇌ acetate + ATP  (intracellular)
   Genes: BME_RS14500

27. Acetyl-CoA hydrolase, EC 3.1.2.1
   H2O + acetyl-CoA(4-) ⇌ H(+) + CoA + acetate  (intracellular)
   Genes: scpC

28. ATP:acetate adenylyltransferase, EC 6.2.1.1
   H(+) + acetate + ATP ⇌ diphosphate(3-) + acetyl AMP  (intracellular)
   Genes: acs or BME_RS14185

29. acetyl adenylate:CoA acetyltransferase, EC 6.2.1.1
   H(+) + AMP + acetyl-CoA(4-) ⇌ CoA + acetyl AMP  (intracellular)
   Genes: acs or BME_RS14185

30. diphosphate:acetate phosphotransferase, EC 2.7.2.12
   acetyl phosphate(2-) + phosphate ⇌ diphosphate(3-) + acetate  (intracellular)
   Genes: BME_RS14500

31. Acetaldehyde:NADP+ oxidoreductase, EC 1.2.1.3, 1.2.1.4, 1.2.1.5
   H2O + NADP(+) + acetaldehyde ⇌ 2 H(+) + acetate + NADPH  (intracellular)
   Genes: BME_RS08645 or adh or BMEII0124 or BME_RS10790 or BMEII0141 or BMEII0142 or BMEII0242 or BME_RS11575 or amaB or BME_RS13170

32. Acetate:CoA ligase (ADP-forming), EC 6.2.1.13
   CoA + acetate + ATP ⇌ acetyl-CoA(4-) + ADP + phosphate  (intracellular)
   Genes: acs or BME_RS14185

33. acetyl-CoA:3-methyl-2-oxobutanoate C-acetyltransferase (thioester-hydrolysing, carboxymethyl-forming), EC 2.3.3.13, 4.1.3.12
   H2O + acetyl-CoA(4-) + 3-methyl-2-oxobutanoate ⇌ H(+) + CoA + (2S)-2-isopropylmalate(2-)  (intracellular)
   Genes: leuA or cimA or BMEI1271

34. Acetyl-CoA:carbon-dioxide ligase (ADP-forming), EC 6.4.1.2
   H(+) + malonyl-CoA(5-) + ADP + phosphate ⇌ acetyl-CoA(4-) + ATP + bicarbonate  (intracellular)
   Genes: BME_RS00175 or accB or accC or accD

35. Acetyl-CoA:formate C-acetyltransferase, EC 1.97.1.4, 2.3.1.54
   CoA + pyruvate ⇌ acetyl-CoA(4-) + formate  (intracellular)
   Genes: lpdA or pdhA or BME_RS04270 or BME_RS04275 or lpdA or BME_RS10475 or BME_RS11260 or BMEII0744 or lpdA

36. enzyme N6-(dihydrolipoyl)lysine:NAD+ oxidoreductase, EC 1.8.1.4
   H(+) + NADH(2-) + Enzyme N6-(lipoyl)lysine ⇌ dihydrolipoylprotein + NAD(+)  (intracellular)
   Genes: lpdA or lpdA or BMEII0744 or lpdA or BME_RS00660 or odhB or BME_RS10480 or BME_RS11250 or BME_RS13840 or BME_RS13845 or BME_RS13850 or pdhA or BME_RS04270 or BME_RS04275 or BME_RS10475 or BME_RS11260

37. (R)-Lactaldehyde:NAD+ oxidoreductase, EC 1.1.1.21, 1.1.1.78, 1.1.1.79
   H(+) + NADH(2-) + methylglyoxal ⇌ NAD(+) + (R)-lactaldehyde  (intracellular)
   Genes: BME_RS09595

38. (S)-Lactate:NAD+ oxidoreductase, EC 1.1.1.27
   H(+) + NADH(2-) + pyruvate ⇌ (S)-lactate + NAD(+)  (intracellular)
   Genes: BME_RS12035

39. oxaloacetate carboxy-lyase (pyruvate-forming), EC 1.1.1.38, 1.1.1.40, 4.1.1.-, 4.1.1.3
   H(+) + oxaloacetate ⇌ CO(2) + pyruvate  (intracellular)
   Genes: pyc

40. ATP:pyruvate,water phosphotransferase, EC 2.7.9.2
   H2O + pyruvate + ATP ⇌ 2 H(+) + AMP + phosphoenolpyruvate + phosphate  (intracellular)
   Genes: pyk

41. (S)-malate:NADP+ oxidoreductase, EC 1.1.1.299, 1.1.1.82
   H(+) + oxaloacetate + NADPH ⇌ NADP(+) + (S)-malate  (intracellular)
   Genes: mdh

42. Succinate:ubiquinone oxidoreductase, EC 1.3.5.1
   succinate(2-) + Ubiquinone ⇌ Ubiquinol + fumarate(2-)  (intracellular)
   Genes: sdhC or sdhD or sdhA or BME_RS00770

Genes: BME_RS08645, adh, BMEII0124, BME_RS10790, BMEII0141, BMEII0142, BMEII0242, BME_RS11575, amaB, BME_RS13170, pdhA, BME_RS04270, BME_RS03075, ilvN, BME_RS11905, lpdA, BME_RS04275, BME_RS10475, BME_RS11260, BMEII0744, pyk, ndk, BME_RS00660, odhB, BME_RS10480, BME_RS11250, BME_RS13840, BME_RS13845, BME_RS13850, BME_RS10080, BME_RS05085, fumC, mdh, pyc, BME_RS01335, BME_RS12610, BME_RS14195, leuA, cimA, BMEI1271, BME_RS14500, ppdK, BME_RS00775, gloA, BME_RS09360, BME_RS10495, BME_RS12225, BMEII0185, BME_RS02980, gloB, BME_RS02495, BME_RS07165, BME_RS13960, BME_RS04815, BME_RS16775, BME_RS08935, BME_RS01870, BME_RS12035, acs, BME_RS14185, scpC, BME_RS00175, accB, accC, accD, BME_RS09595, sdhC, sdhD, sdhA, BME_RS00770

Subsystem: Pyruvate metabolism